ECOR32_model (tsuruubi/ECORMA): Metabolite Repair
Organism: an organism or community that the file does not name
8 reactions and 2 genes.
The model file names no subsystems; reactions are grouped by the subsystem or pathway that their identifiers have in BiGG, VMH, KEGG or MetaCyc, so a group may be only a fragment of its pathway.

- H2O + NADH => (R)-NADHX in the cytosol. NADH hydratase, encoded by ECOR32_cds_1501 (can also be spontaneous).
- Adenosine 5'-(3-{5-[(2S)-5-carbamoyl-2-hydroxy-3,4-dihydropyridin-1-yl]-5-deoxy-?-D-ribofuranosyl} dihydrogen diphosphate) <=> (R)-NADHX in the cytosol. NADHX epimerase, encoded by ECOR32_cds_3925.
- H2O + NADH => Adenosine 5'-(3-{5-[(2S)-5-carbamoyl-2-hydroxy-3,4-dihydropyridin-1-yl]-5-deoxy-?-D-ribofuranosyl} dihydrogen diphosphate) in the cytosol. NADH hydratase, encoded by ECOR32_cds_1501 (can also be spontaneous).
- ADP + Adenosine 5'-(3-{5-[(2S)-5-carbamoyl-2-hydroxy-3,4-dihydropyridin-1-yl]-5-deoxy-?-D-ribofuranosyl} dihydrogen diphosphate) => AMP + H+ + NADH + Phosphate in the cytosol. NADHX dehydratase, encoded by ECOR32_cds_3925.
- H2O + NADPH => (R)-NADPHX in the cytosol. NADPH hydratase, encoded by ECOR32_cds_1501 (can also be spontaneous).
- (R)-NADPHX <=> (S)-NADPHX in the cytosol. NADPHX epimerase, encoded by ECOR32_cds_3925.
- ADP + (S)-NADPHX => AMP + H+ + NADPH + Phosphate in the cytosol. NADPHX dehydratase, encoded by ECOR32_cds_3925.
- H2O + NADPH => (S)-NADPHX in the cytosol. NADPH hydratase, encoded by ECOR32_cds_1501 (can also be spontaneous).

Genes: ECOR32_cds_1501, ECOR32_cds_3925